One subsystem of Path2Models BMID000000140858, a genome-scale metabolic model of Schizosaccharomyces pombe (strain 972 / ATCC 24843): 2 reactions and 3 genes.
The model assigns no subsystems; reactions are grouped by the KEGG pathway of their KEGG reaction, so a group may be only a fragment of its pathway. Arrows are two-way because the pipeline did not curate directions.

- H(+) + NADH(2-) + retinal <-> all-trans-retinol + NAD(+) in the intracellular. retinol:NAD+ oxidoreductase (EC 1.1.1.1, 1.1.1.105), encoded by fmd1 [SPBC1539_07c] or adh1 [SPCC13B11_01] or fmd3 [SPCC13B11_04c].
- H(+) + retinal + NADPH <-> all-trans-retinol + NADP(+) in the intracellular. retinol: NADP+ oxidoreductase (EC 1.1.1.-, 1.1.1.105, 1.1.1.300), encoded by fmd1 [SPBC1539_07c] or adh1 [SPCC13B11_01] or fmd3 [SPCC13B11_04c].

Genes: fmd1, adh1, fmd3

Subsystem: Retinol metabolism